One subsystem of Path2Models BMID000000141358, a genome-scale metabolic model of Corynebacterium diphtheriae (strain HC03): 2 reactions and 1 gene.
The model assigns no subsystems; reactions are grouped by the KEGG pathway of their KEGG reaction, so a group may be only a fragment of its pathway. Arrows are two-way because the pipeline did not curate directions.

reaction | equation | compartment | EC | gene rule | PMID
1-hydroxymethylnaphthalene:NAD+ oxidoreductase | H(+) + NADH(2-) + 1-naphthaldehyde <=> (1-naphthyl)methanol + NAD(+) | intracellular | 1.1.1.1 | CDHC03_2008 | -
(2-naphthyl)methanol:NAD+ oxidoreductase | H(+) + NADH(2-) + 2-naphthaldehyde <=> (2-naphthyl)methanol + NAD(+) | intracellular | 1.1.1.1, 1.1.1.90 | CDHC03_2008 | -

Subsystem: Naphthalene degradation